One subsystem of AGORA2 Bacteroides sp 2 2 4, a genome-scale metabolic model of Bacteroides sp 2 2 4, version 2.01: 17 reactions and 21 genes.

- Citrate <-> cis-Aconitate + Water in the cytosol. aconitase (half-reaction A, Citrate hydro-lyase) (EC 4.2.1.3), encoded by 469590.5.peg.3192. MetaNetX MNXR443.
- cis-Aconitate + Water <-> Isocitrate in the cytosol. aconitase (half-reaction B, Isocitrate hydro-lyase) (EC 4.2.1.3), encoded by 469590.5.peg.3192. MetaNetX MNXR30609.
- Isocitrate + Nicotinamide adenine dinucleotide phosphate -> 2-Oxoglutarate + Carbon dioxide + Nicotinamide adenine dinucleotide phosphate - reduced in the cytosol. Isocitrate Dehydrogenase (NADP) (EC 1.1.1.42), encoded by 469590.5.3193_7.peg.
- Carbon dioxide + Reduced ferredoxin + Succinyl-CoA <-> 2-Oxoglutarate + Coenzyme A + Oxidized ferredoxin + proton in the cytosol. 2-oxoglutarate synthase (rev) (EC 1.2.7.3), encoded by 469590.5.4292_15.peg or 469590.5.4293_14.peg or 469590.5.912_14.peg or 469590.5.914_15.peg or 469590.5.915_17.peg. MetaNetX MNXR84838.
- Citrate + Coenzyme A + proton <-> Acetyl-CoA + Water + Oxaloacetate in the cytosol. Oxaloacetate synthase, reversible (EC 2.3.3.1, 2.3.3.3, 4.1.3.7), encoded by 469590.5.3194.peg. MetaNetX MNXR1298.
- L-malate + Nicotinamide adenine dinucleotide <-> proton + Nicotinamide adenine dinucleotide - reduced + Oxaloacetate in the cytosol. Malate Dehydrogenase (EC 1.1.1.299, 1.1.1.37), encoded by 469590.5.397_38.peg or 469590.5.4011_38.peg. Rhea 21435; KEGG R00342; MetaNetX MNXR101439.
- ATP + Oxaloacetate <-> ADP + Carbon dioxide + Phosphoenolpyruvate in the cytosol. phosphoenolpyruvate carboxykinase (EC 4.1.1.49), encoded by 469590.5.peg.4485. MetaNetX MNXR4383.
- ATP + Bicarbonate + Pyruvate -> ADP + proton + Oxaloacetate + hydrogenphosphate in the cytosol. pyruvate carboxylase (EC 6.4.1.1), encoded by 469590.5.peg.1623. MetaNetX MNXR4112.
- Flavin adenine dinucleotide reduced + Ubiquinone-8 <-> Flavin adenine dinucleotide oxidized + Ubiquinol-8 in the cytosol. succinate dehyrdogenase (EC 1.3.99.1), encoded by 469590.5.peg.1605 and 469590.5.peg.1606. MetaNetX MNXR84240.
- Fumarate + Menaquinol 8 -> Menaquinone 8 + Succinate in the cytosol. fumarate reductase (EC 1.3.99.1), encoded by 469590.5.1604_25_32.peg or 469590.5.1605_22.peg or 469590.5.1606_23.peg. MetaNetX MNXR26704.
- Menaquinone 8 + Succinate -> Fumarate + Menaquinol 8 in the cytosol. succinate dehydrogenase (irreversible) (menaquinone8), encoded by 469590.5.1604_25_32.peg.
- 2-Demethylmenaquinol 8 + Fumarate -> 2-Demethylmenaquinone 8 + Succinate in the cytosol. fumarate reductase (EC 1.3.99.1), encoded by 469590.5.1604_25_32.peg or 469590.5.1605_22.peg or 469590.5.1606_23.peg. MetaNetX MNXR69006.
- Flavin adenine dinucleotide oxidized + Succinate <-> Flavin adenine dinucleotide reduced + Fumarate in the cytosol. succinate dehydrogenase (EC 1.3.5.2), no gene assigned. MetaNetX MNXR82874.
- Fumarate + Ubiquinol-8 -> Ubiquinone-8 + Succinate in the cytosol. fumarate reductase (EC 1.3.99.1), no gene assigned.
- Ubiquinone-8 + Succinate -> Fumarate + Ubiquinol-8 in the cytosol. succinate dehydrogenase (irreversible) (EC 1.3.5.2), encoded by 469590.5.1604_25_32.peg. MetaNetX MNXR69008.
- Fumarate + Water <-> L-malate in the cytosol. Fumarase (EC 4.2.1.2), encoded by 469590.5.4413_36.peg or 469590.5.4936_34.peg. Rhea 12463; KEGG R01082; MetaNetX MNXR99705.
- ATP + Coenzyme A + Succinate <-> ADP + hydrogenphosphate + Succinyl-CoA in the cytosol. succinyl-CoA synthetase (ADP-forming) (EC 6.2.1.5), encoded by 469590.5.4564_21.peg or 469590.5.4565_20.peg. MetaNetX MNXR4958.

Subsystem: Citric acid cycle